AGORA2 Cutibacterium acnes HL046PA2: Arginine and proline metabolism
Organism: Cutibacterium acnes HL046PA2
27 reactions and 32 genes.

1. 1-Pyrroline-4-hydroxy-2-carboxylate aminohydrolase (decyclizing) (1P4H2CBXLAH), EC 3.5.4.22
   1-Pyrroline-4-hydroxy-2-carboxylate + Water + proton <=> 2,5-Dioxopentanoate + Ammonium  (cytosol)
   Genes: HMPREF9593_RS03575 or WP_002514517.1
   MetaNetX MNXR93752

2. 5-deoxyadenosine nuclosidase (5DOAN)
   5-Deoxyadenosine + Water => 5-deoxyribose + Adenine  (cytosol)

3. acetylglutamate kinase (ACGK), EC 2.7.2.8
   N-acetyl-L-glutamate(2-) + ATP => N-acetyl-L-gamma-glutamyl phosphate(3-) + ADP  (cytosol)
   Genes: 765095.3.386_19_1.peg
   MetaNetX MNXR382

4. acetylornithine transaminase (ACOTA), EC 2.6.1.11
   N(2)-acetyl-L-ornithine + 2-Oxoglutarate <=> 2-acetamido-5-oxopentanoate + L-glutamate  (cytosol)
   Genes: 765095.3.387_7.peg
   MetaNetX MNXR30610

5. glutamate 5-kinase (GLU5K), EC 2.7.2.11
   ATP + L-glutamate => ADP + L-Glutamate 5-phosphate  (cytosol)
   Genes: 765095.3.949.peg
   MetaNetX MNXR32778

6. Glutamate-5-semialdehyde dehydrogenase, reversible (G5SDr), EC 1.2.1.41
   L-Glutamate 5-phosphate + proton + Nicotinamide adenine dinucleotide phosphate - reduced <=> L-Glutamate 5-semialdehyde + Nicotinamide adenine dinucleotide phosphate + hydrogenphosphate  (cytosol)
   Genes: 765095.3.950.peg
   MetaNetX MNXR2454

7. L-Ornithine:2-oxo-acid aminotransferase (ORNOAAT)
   2-Oxocarboxylate + Ornithine <=> L-Glutamate 5-semialdehyde + proton + L-2-Amino acid  (cytosol)
   Genes: WP_002515121.1

8. L-ornithine:2-oxoglutarate aminotransferase (ORNAT)
   2-Oxoglutarate + Ornithine <=> 3,4-Dihydro-2H-Pyrrole-2-carboxylate + L-glutamate + Water + proton  (cytosol)
   Genes: WP_002515121.1

9. Adenosylmethionine Decarboxylase (ADMDC), EC 4.1.1.50
   S-Adenosyl-L-methionine + proton => S-Adenosylmethioninamine + Carbon dioxide  (cytosol)
   Rhea 15984; KEGG R00178; MetaNetX MNXR95455

10. allophanate hydrolase (ALPHNH), EC 3.5.1.54
   Allophanate + Water + 3 proton => 2 Carbon dioxide + 2 Ammonium  (cytosol)
   Genes: (WP_002517224.1 or WP_002517154.1) or (HMPREF9593_RS01240 and HMPREF9593_RS01245)
   MetaNetX MNXR81667

11. L-Arginine:glycine amidinotransferase (ARGAMDTR)
   4-Aminobutanoate + L-arginine <=> 4-Guanidinobutanoate + Ornithine  (cytosol)
   Genes: HMPREF9593_RS00505 or WP_002516734.1

12. ornithine cyclodeaminase (ORNCD), EC 4.3.1.12
   Ornithine => Ammonium + L-proline  (cytosol)
   Genes: 765095.3.1411.peg
   MetaNetX MNXR83536

13. L-ProlineNADP+ 5-oxidoreductase (P5CRyr), EC 1.5.1.2
   Nicotinamide adenine dinucleotide phosphate + L-proline <=> 1-Pyrroline-5-carboxylate + 2 proton + Nicotinamide adenine dinucleotide phosphate - reduced  (cytosol)
   Genes: HMPREF9593_RS01100 or WP_002517123.1
   MetaNetX MNXR7299

14. L-ProlineNAD+ 5-Oxidoreductase (PRO1x), EC 1.5.1.2, 1.5.99.8
   Nicotinamide adenine dinucleotide + L-proline => 1-Pyrroline-5-carboxylate + 2 proton + Nicotinamide adenine dinucleotide - reduced  (cytosol)
   Genes: WP_002517123.1 or HMPREF9593_RS01100
   Rhea 14108; KEGG R01248; MetaNetX MNXR102303

15. Proline Dehydrogenase (PROD2), EC 1.5.-.-, 1.5.99.8
   Flavin adenine dinucleotide oxidized + L-proline => 1-Pyrroline-5-carboxylate + Flavin adenine dinucleotide reduced + proton  (cytosol)
   Genes: HMPREF9593_RS01115 or HMPREF9593_RS07840
   KEGG R10507; MetaNetX MNXR103187

16. ornithine transaminase (ORNTA), EC 2.6.1.13
   2-Oxoglutarate + Ornithine => L-Glutamate 5-semialdehyde + L-glutamate  (cytosol)
   Genes: WP_002515121.1
   MetaNetX MNXR32050

17. Arginine deiminase (ARGDA), EC 3.5.3.6
   L-arginine + Water => L-citrulline + Ammonium  (cytosol)
   Genes: (HMPREF9593_RS08025 or WP_002515158.1) or (HMPREF9593_RS08025 or WP_002515158.1)
   MetaNetX MNXR81722

18. Carbamate kinase (CBMKr), EC 2.7.2.2
   ATP + Carbon dioxide + Ammonium <=> ADP + Carbamoyl phosphate + 2 proton  (cytosol)
   Genes: HMPREF9593_RS08015 or WP_002515151.1
   MetaNetX MNXR81878

19. N-acetylornithine carbamoyltransferase (ACOCT), EC 2.1.3.9
   N(2)-acetyl-L-ornithine + Carbamoyl phosphate => N-Acetyl-L-citrulline + hydrogenphosphate  (cytosol)
   Genes: HMPREF9593_RS02790 or WP_002515762.1
   MetaNetX MNXR8742

20. Creatinine iminohydrolase (CRTNIH)
   creatinine + Water + proton <=> N-Methylhydantoin + Ammonium  (cytosol)
   Genes: HMPREF9593_RS03585

21. L-Erythro-4-Hydroxyglutamate:2-Oxoglutarate Aminotransferase (EHGLAT), EC 2.6.1.1
   2-Oxoglutarate + erythro-4-hydroxy-L-glutamate(1-) => 4-hydroxy-2-oxoglutarate(2-) + L-glutamate  (cytosol)
   Genes: HMPREF9593_RS06710 or HMPREF9593_RS12410
   MetaNetX MNXR33771

22. 2-dehydro-3-deoxy-phosphogluconate aldolase (DDPGA), EC 4.1.2.14
   4-hydroxy-2-oxoglutarate(2-) <=> glyoxylate + Pyruvate  (cytosol)
   Genes: (HMPREF9593_RS00855 and HMPREF9593_RS00855) or HMPREF9593_RS00855
   MetaNetX MNXR1487

23. gamma-glutamyl-gamma aminobutyric acid dehydrogenase (GGGABADr), EC 1.2.1.-
   gamma-glutamyl-gamma-butyraldehyde + Water + Nicotinamide adenine dinucleotide phosphate <=> gamma-glutamyl-gamma aminobutyric acid + 2 proton + Nicotinamide adenine dinucleotide phosphate - reduced  (cytosol)
   Genes: HMPREF9593_RS01105 or WP_011183651.1
   MetaNetX MNXR2598

24. Gamma-glutamyl-gamma aminobutyric acid dehydrogenase, NAD (GGGABARr), EC 1.2.1.-
   gamma-glutamyl-gamma-butyraldehyde + Water + Nicotinamide adenine dinucleotide <=> gamma-glutamyl-gamma aminobutyric acid + 2 proton + Nicotinamide adenine dinucleotide - reduced  (cytosol)
   Genes: HMPREF9593_RS01105 or WP_011183651.1
   MetaNetX MNXR85589

25. methylthioadenosine nucleosidase (MTAN), EC 3.2.2.16
   5-Methylthioadenosine + Water => 5-Methylthio-D-ribose + Adenine  (cytosol)
   Genes: HMPREF9593_RS05645 and (WP_002518978.1 or HMPREF9593_RS05645)
   MetaNetX MNXR3638

26. Proline dehydrogenase (trans-4-Hydroxy-L-proline) (PROD3), EC 1.5.99.8
   trans-4-hydroxy-L-proline + Flavin adenine dinucleotide oxidized <=> L-1-Pyrroline-3-hydroxy-5-carboxylate + Flavin adenine dinucleotide reduced + proton  (cytosol)
   Genes: HMPREF9593_RS01115 or HMPREF9593_RS07840
   MetaNetX MNXR85051

27. Succinylarginine dihydrolase (SADH), EC 2.6.1.69
   2 Water + 2 proton + N2-Succinyl-L-arginine => Carbon dioxide + 2 Ammonium + N2-Succinyl-L-ornithine  (cytosol)
   Genes: HMPREF9593_RS08025 or WP_002515158.1
   MetaNetX MNXR84149